AGORA2 Escherichia coli KTE82: Nitrogen metabolism
Organism: Escherichia coli KTE82
6 reactions and 5 genes.

1. carbamate hydro-lyase (CBMTHL), EC 4.2.1.104
   Cyanate + Water → Carbamate  (cytosol)
   Genes: WP_000616247.1 or WGM_RS22675

2. carbamate hydro-lyase (CBMTHL2), EC 4.2.1.104
   Carbamate + 2 proton ⇌ Carbon dioxide + Ammonium  (cytosol)
   Genes: WP_000616247.1 or WGM_RS22675

3. Cyanate C-N-lyase (CYNTCNL)
   Cyanate + proton + Bicarbonate ⇌ Carbamate + Carbon dioxide  (cytosol)
   Genes: WGM_RS22675 or WP_000616247.1

4. NADH:hydroxylamine oxidoreductase (HAMNOR)
   Water + Nicotinamide adenine dinucleotide + Ammonium ⇌ 2 proton + Hydroxylamine + Nicotinamide adenine dinucleotide - reduced  (cytosol)
   Genes: WGM_RS19490 or WP_000458817.1

5. nitric oxide dioxygenase (NODOx), EC 1.14.12.17
   Nicotinamide adenine dinucleotide - reduced + 2 Nitric oxide + 2 O2 → proton + Nicotinamide adenine dinucleotide + 2 Nitrate  (cytosol)
   Genes: 1169363.3.3070_88.peg

6. nitric oxide dioxygenase (NODOy), EC 1.14.12.17
   Nicotinamide adenine dinucleotide phosphate - reduced + 2 Nitric oxide + 2 O2 → proton + Nicotinamide adenine dinucleotide phosphate + 2 Nitrate  (cytosol)
   Genes: 1169363.3.3070_88.peg

Genes: WP_000616247.1, WGM_RS22675, WGM_RS19490, WP_000458817.1, 1169363.3.3070_88.peg